SRR9275332.asm1 (Gibbons-Lab/2021_microbiome_course_data): Alternate Carbon and Nitrogen source, Amines and Polyamines Metabolism
Organism: an organism or community that the file does not name
10 reactions and 1 gene.
The model file names no subsystems; reactions are grouped by the subsystem or pathway that their identifiers have in BiGG, VMH, KEGG or MetaCyc, so a group may be only a fragment of its pathway.

reaction | equation | compartment | EC | gene rule | PMID
Creatinase | Creatine cytosol + H2O => Sarcosine + Urea | cytosol | - | - | -
Sarcosine oxidase  tetrahydrofolate dependent | O2 + Sarcosine + 5,6,7,8-Tetrahydrofolate => Glycine + Hydrogen peroxide + 5,10-Methylenetetrahydrofolate | cytosol | - | - | -
Carnitine 3 dehydrogenase | L-Carnitine + NAD+ => 3 dehydrocarnitine + H+ + NADH | cytosol | - | - | -
3 oxoacid CoA transferase  Succinyl CoA dehydrocarnitine | 3 dehydrocarnitine + Succinyl-CoA => 3 dehydrocarnitine coenzyme A + Succinate | cytosol | - | - | -
Glycine betaine CoA C acetyltransferase | CoA + 3 dehydrocarnitine coenzyme A <=> Acetyl-CoA + Glycine betaine coenzyme A | cytosol | - | - | -
Glycine betaine CoA thioesterase | Glycine betaine coenzyme A + H2O => CoA + Glycine betaine + H+ | cytosol | - | - | -
Creatinine iminohydrolase | Creatinine + H2O + H+ => N Methylhydantoin + Ammonium | cytosol | - | k141_24_118 | -
N methylhydantoinase  ATP hydrolysing | ATP + 2 H2O + N Methylhydantoin => N Carbamoylsarcosine + ADP + 2 H+ + Phosphate | cytosol | - | - | -
N carbamoylsarcosine amidohydrolase | N Carbamoylsarcosine + H2O + 2 H+ => CO2 + Ammonium + Sarcosine | cytosol | - | - | -
Gamma glutamyl gamma aminobutyric acid dehydrogenase | Gamma-glutamyl-gamma-butyraldehyde + H2O + NAD+ <=> Gamma-glutamyl-gamma aminobutyric acid + 2 H+ + NADH | cytosol | - | - | -